Path2Models BMID000000142404: Riboflavin metabolism
Organism: Thermobacillus composti (strain DSM 18247 / JCM 13945 / KWC4)
11 reactions and 6 genes.
The model assigns no subsystems; reactions are grouped by the KEGG pathway of their KEGG reaction, so a group may be only a fragment of its pathway. Arrows are two-way because the pipeline did not curate directions.

1. ATP:FMN adenylyltransferase (MNXR55426_i), EC 2.7.7.2
   H(+) + ATP + flavin mononucleotide ⇌ diphosphate(3-) + FAD  (intracellular)
   Genes: Theco_2053
   KEGG R00161

2. GTP 7,8-8,9-dihydrolase (diphosphate-forming) (MNXR2835_i), EC 3.5.4.25
   3 H2O + GTP ⇌ 2 H(+) + diphosphate(3-) + formate + 2,5-diamino-4-hydroxy-6-(5-phosphonatoribosylamino)pyrimidine(3-)  (intracellular)
   Genes: Theco_1902
   KEGG R00425

3. 2,5-Diamino-6-hydroxy-4-(5-phosphoribosylamino)-pyrimidine 2-aminohydrolase (MNXR1583_i), EC 3.5.4.26
   H(+) + H2O + 2,5-diamino-4-hydroxy-6-(5-phosphonatoribosylamino)pyrimidine(3-) ⇌ NH4(+) + 5-amino-6-(5-phospho-D-ribosylamino)uracil  (intracellular)
   Genes: Theco_1904
   KEGG R03459

4. 5-amino-6-(5-phosphoribitylamino)uracil:NADP+ 1'-oxidoreductase (MNXR745_i), EC 1.1.1.193
   H(+) + 5-amino-6-(5-phospho-D-ribosylamino)uracil + NADPH ⇌ 5-amino-6-(5-phospho-D-ribitylamino)uracil + NADP(+)  (intracellular)
   Genes: Theco_1904
   KEGG R03458

5. FMNH2:NADP+ oxidoreductase (MNXR55424_i), EC 1.5.1.-, 1.5.1.29, 1.5.1.38, 1.5.1.39
   2 H(+) + flavin mononucleotide + NADPH ⇌ FMNH2 + NADP(+)  (intracellular)
   Genes: Theco_2456
   KEGG R05706

6. FMNH2:NAD+ oxidoreductase (MNXR55427_i), EC 1.5.1.-, 1.5.1.29, 1.5.1.39, 1.5.1.41, 1.5.1.42
   2 H(+) + NADH(2-) + flavin mononucleotide ⇌ FMNH2 + NAD(+)  (intracellular)
   Genes: Theco_2456
   KEGG R05705

7. D-ribulose 5-phosphate formate-lyase (L-3,4-dihydroxybutan-2-one 4-phosphate-forming) (MNXR55201_i), EC 4.1.99.12
   H(+) + 1-deoxy-L-glycero-tetrulose 4-phosphate + formate ⇌ D-ribulose 5-phosphate(2-)  (intracellular)
   Genes: Theco_1902
   KEGG R07281

8. ATP:riboflavin 5'-phosphotransferase (MNXR55877_i), EC 2.7.1.26
   H(+) + flavin mononucleotide + ADP ⇌ riboflavin + ATP  (intracellular)
   Genes: Theco_2053
   KEGG R00549

9. 6,7-Dimethyl-8-(1-D-ribityl)lumazine:6,7-dimethyl-8-(1-D-ribityl)lumazine 2,3-butanediyltransferase (MNXR4584_i), EC 2.5.1.9
   H(+) + riboflavin + 5-amino-6-(D-ribitylamino)uracil ⇌ H(+) + 2 6,7-dimethyl-8-(1-D-ribityl)lumazine  (intracellular)
   Genes: Theco_1903
   KEGG R00066

10. 5-amino-6-(D-ribitylamino)uracil butanedionetransferase (MNXR55878_i), EC 2.5.1.78, 2.5.1.9
   H(+) + 6,7-dimethyl-8-(1-D-ribityl)lumazine + 2 H2O + phosphate ⇌ H(+) + 1-deoxy-L-glycero-tetrulose 4-phosphate + 5-amino-6-(D-ribitylamino)uracil  (intracellular)
   Genes: Theco_1901
   KEGG R04457

11. CTP:riboflavin 5'-phosphotransferase (MNXR57281_i), EC 2.7.1.161
   H(+) + CDP + flavin mononucleotide ⇌ riboflavin + CTP(3-)  (intracellular)
   Genes: Theco_2053
   KEGG R08574